Pentose phosphate pathway in Coxiella burnetii CbuK_Q154
Subsystem of 434924.5 (emmamglass/PATHGENN), a genome-scale metabolic model of Coxiella burnetii CbuK_Q154. It holds 11 reactions and 13 genes.
The model file names no subsystems; reactions are grouped by the subsystem or pathway that their identifiers have in BiGG, VMH, KEGG or MetaCyc, so a group may be only a fragment of its pathway.
Gene identifiers with a prefix, such as cbu:CBU_0026, appear to be sequence matches in KEGG and can belong to other species.

1. 5-phosphoribose isomerase (rxn38284_c), EC 5.3.1.6
   ribose-5-phosphate <-> D-Ribulose5-phosphate  (cytosol)
   Genes: cbu:CBU_0026 or pcay:FRD00_24375

2. Erythrose-4-Phosphate Epimerase (rxn28146_c), EC 5.1.3.1
   D-Ribulose5-phosphate <-> D-Xylulose5-phosphate  (cytosol)
   Genes: cbs:COXBURSA331_A2074

3. Transketolase (rxn34273_c), EC 2.2.1.1
   D-Xylulose5-phosphate + alpha-D-Ribose 5-phosphate <-> Glyceraldehyde3-phosphate + Sedoheptulose7-phosphate  (cytosol)
   Genes: cbc:CbuK_0072

4. Transaldolase (rxn33318_c), EC 2.2.1.2
   Glyceraldehyde3-phosphate + Sedoheptulose7-phosphate <-> D-fructose-6-phosphate + D-Erythrose4-phosphate  (cytosol)
   Genes: cbc:CbuK_1580

5. D-Fructose 6-phosphate:D-glyceraldehyde-3-phosphate glycolaldehyde transferase (rxn27536_c), EC 2.2.1.1
   D-Xylulose5-phosphate + D-Erythrose4-phosphate <-> Glyceraldehyde3-phosphate + 6-O-phosphonato-beta-D-fructofuranose  (cytosol)
   Genes: cbc:CbuK_0072

6. 2-Deoxy-D-Ribose-5-Phosphate Acetaldehyde-Lyase (D-Glyceraldehyde-3-Phosphate-Forming) (rxn00784_c), EC 4.1.2.4
   deoxyribose-5-phosphate <-> Acetaldehyde + Glyceraldehyde3-phosphate  (cytosol)
   Genes: tid:Thein_0176 or cbu:CBU_0017

7. 2-Dehydro-3-Deoxy-D-Gluconate-6-Phosphate D-Glyceraldehyde-3-Phosphate-Lyase (rxn03884_c), EC 4.1.2.-, 4.1.2.14
   2-Keto-3-deoxy-6-phosphogluconate <-> Pyruvate + Glyceraldehyde3-phosphate  (cytosol)
   Genes: cbu:CBU_1277

8. D-glucose:ubiquinone oxidoreductase (rxn15633_c), EC 1.1.5.2
   ALPHA-D-GLUCOSE + Q <-> Gluconolactone + QH2  (cytosol)
   Genes: tth:TT_C0202

9. Phosphoglucomutase (rxn34262_c), EC 5.4.2.2, 5.4.2.7
   Ribose 1-phosphate <-> alpha-D-Ribose 5-phosphate  (cytosol)
   Genes: stur:STURON_00823 or cbu:CBU_0294

10. ATP:2-dehydro-3-deoxy-D-gluconate 6-phosphotransferase (rxn15220_c), EC 2.7.1.45
   ATP + 2-keto-3-deoxygluconate <-> 2-Dehydro-3-deoxy-D-galactonate 6-phosphate + ADP + H+  (cytosol)
   Genes: cbc:CbuK_1084

11. 5-phosphoribose pyrophosphorylase (rxn38273_c), EC 2.7.6.1
   ATP + ribose-5-phosphate <-> AMP + H+ + PRPP  (cytosol)
   Genes: cbu:CBU_1830